Thiamine metabolism in Saccharomyces cerevisiae
Subsystem of Saccharomyces cerevisiae_ActSeekN--2459.900716071449-2881.031673918169 (SandraCastilloPriego/CarveFungi), a genome-scale metabolic model of Saccharomyces cerevisiae. It holds 15 reactions and 9 genes.
The model file names no subsystems; reactions are grouped by the subsystem or pathway that their identifiers have in BiGG, VMH, KEGG or MetaCyc, so a group may be only a fragment of its pathway.

reaction | equation | compartment | EC | gene rule | PMID
UF01960_C: 5-amino-1-(5-phospho-D-ribosyl)imidazole formate-lyase (decarboxylating, 4-amino-2-methyl-5-phosphomethylpyrimidine-forming) (4.1.99.17)_1 | 5-amino-1-(5-phosphonato-D-ribosyl)imidazol-3-ium + S-adenosyl-L-methionine zwitterion -> 4-amino-2-methyl-5-phosphonatooxymethylpyrimidine(2-) + 5'-deoxyadenosine + L-methionine zwitterion + formate + carbon monoxide | cytosol | 4.1.99.17 | - | -
UF01458_C: ATP:4-amino-2-methyl-5-phosphomethylpyrimidine phosphotransferase (2.7.4.7)_1 | 4-amino-2-methyl-5-phosphonatooxymethylpyrimidine(2-) + ATP(4-) -> 4-amino-2-methyl-5-diphosphonatooxymethylpyrimidine(3-) + ADP(3-) | cytosol | 2.7.4.7 | - | -
UF01158_C: 2-methyl-4-amino-5-hydroxymethylpyrimidine-diphosphate:2-(2-carboxy-4-methylthiazol-5-yl)ethyl phosphate 2-methyl-4-aminopyrimidine-5-methenyltransferase (2.5.1.3)_1 | 2-(2-carboxy-4-methylthiazol-5-yl)ethyl phosphate + 4-amino-2-methyl-5-diphosphonatooxymethylpyrimidine(3-) + 2 H+ -> CO2 + diphosphate(3-) + thiamine(+) monophosphate(2-) | cytosol | 2.5.1.3 | NP_015110.1 | -
UF01415_C: ATP:thiamin-phosphate phosphotransferase (2.7.4.16)_1 | ATP(4-) + thiamine(+) monophosphate(2-) -> ADP(3-) + thiamine(+) diphosphate(3-) | cytosol | 2.7.4.16 | - | -
UF01414_C: ATP:thiamine-diphosphate phosphotransferase (2.7.4.15|2.7.6.2)_1 | ATP(4-) + thiamine(+) diphosphate(3-) -> ADP(3-) + thiamine(+) triphosphate(4-) | cytosol | 2.7.4.15, 2.7.6.2 | - | -
UF01159_C: 2-methyl-4-amino-5-hydroxymethylpyrimidine-diphosphate:4-methyl-5-(2-phosphoethyl)-thiazole 2-methyl-4-aminopyridine-5-methenyltransferase (2.5.1.3)_1 | 4-methyl-5-(2-phosphonatooxyethyl)thiazole(2-) + 4-amino-2-methyl-5-diphosphonatooxymethylpyrimidine(3-) + H+ -> diphosphate(3-) + thiamine(+) monophosphate(2-) | cytosol | 2.5.1.3 | NP_015110.1 | -
UF04567_M: L-cysteine:[enzyme]-cysteine sulfurtransferase_1 | Sulfur-carrier protein + L-cysteine zwitterion -> [Enzyme]-S-sulfanylcysteine + L-alanine zwitterion + H+ | mitochondrion | 2.8.1.7 | NP_009912.2 | -
UF01814_C: Thiamin hydrolase (3.5.99.2)_1 | thiamine(1+) + H2O -> 4-amino-5-hydroxymethyl-2-methylpyrimidine + 5-(2-hydroxyethyl)-4-methylthiazole + H+ | cytosol | 3.5.99.2 | NP_014586.1 or NP_015446.2 | -
UF01366_C: ATP:4-amino-5-hydroxymethyl-2-methylpyrimidine 5-phosphotransferase (2.7.1.49)_1 | 4-amino-5-hydroxymethyl-2-methylpyrimidine + ATP(4-) -> 4-amino-2-methyl-5-phosphonatooxymethylpyrimidine(2-) + ADP(3-) + H+ | cytosol | 2.7.1.49 | NP_015065.1 | -
UF01368_C: ATP:4-methyl-5-(2-hydroxyethyl)-thiazole 2-phosphotransferase (2.7.1.50)_1 | 5-(2-hydroxyethyl)-4-methylthiazole + ATP(4-) -> 4-methyl-5-(2-phosphonatooxyethyl)thiazole(2-) + ADP(3-) + H+ | cytosol | 2.7.1.50 | NP_015110.1 | -
UF01133_C: NAD+:glycine ADP-D-ribosyltransferase (dehydroalanine-producing) (2.4.2.60)_1 | glycine zwitterion + NAD(1-) + L-cysteine zwitterion -> ADP-5-ethyl-4-methylthiazole-2-carboxylate(3-) + 3 H2O + 2 H+ + nicotinamide + dehydroalanine | cytosol | 2.4.2.60 | NP_011660.1 | -
UF02903_C: nudix hydrolase_1 | ADP-5-ethyl-4-methylthiazole-2-carboxylate(3-) + H2O -> 2-(2-carboxy-4-methylthiazol-5-yl)ethyl phosphate + AMP(2-) + 2 H+ | cytosol | - | - | -
UF04562_C: ATP:[sulfur-carrier protein] adenylyltransferase_1 | Sulfur-carrier protein + ATP(4-) + H+ -> Adenylyl-[sulfur-carrier protein] + diphosphate(3-) | cytosol | 2.7.7.73, 2.7.7.80 | NP_011979.1 or NP_010678.3 or NP_012041.1 | -
UF04563_C: [enzyme]-S-sulfanyl-L-cysteine:adenylyl-[sulfur-carrier protein] sulfurtransferase (nad)_1 | [Enzyme]-S-sulfanylcysteine + Adenylyl-[sulfur-carrier protein] + NADH(2-) -> AMP(2-) + Thiocarboxy-[sulfur-carrier protein] + Sulfur-carrier protein + NAD(1-) | cytosol | 2.8.1.4, 2.8.1.11 | NP_011979.1 | -
UF04565_C: [enzyme]-S-sulfanyl-L-cysteine:adenylyl-[sulfur-carrier protein] sulfurtransferase (nadp)_1 | [Enzyme]-S-sulfanylcysteine + Adenylyl-[sulfur-carrier protein] + NADPH(4-) -> AMP(2-) + Thiocarboxy-[sulfur-carrier protein] + Sulfur-carrier protein + NADP(3-) | cytosol | 2.8.1.4, 2.8.1.11 | NP_011979.1 | -

Genes: NP_011660.1, NP_015110.1, NP_011979.1, NP_010678.3, NP_012041.1, NP_009912.2, NP_015065.1, NP_014586.1, NP_015446.2